Xylene degradation in an organism or community that the file does not name
Subsystem of BPE_RA6 (Devlin-Moyer/macaw), a genome-scale metabolic model of an organism or community that the file does not name. It holds 8 reactions and 4 genes.

- NADH + Oxygen + H+ + p-Cumate <-> NAD+ + cis-2,3-Dihydroxy-2,3-dihydro-p-cumate in the system. 4-isopropylbenzoate:oxygen 2,3-oxidoreductase (EC 1.14.12.25), encoded by BP2091 or BP0586 or BP2092.
- H2O + NADP+ + p-Tolualdehyde <-> NADPH + H+ + Toluate in the system. p-Methylbenzaldehyde:NADP+ oxidoreductase (EC 1.2.1.7, 1.2.1.28), encoded by BP0919.
- NADH + Oxygen + H+ + Toluate <-> NAD+ + cis-1,2-Dihydroxy-4-methylcyclohexa-3,5-diene-1-carboxylate in the system. benzoate 1,2-dioxygenase (EC 1.14.12.-), encoded by BP2091.
- NADPH + Oxygen + H+ + Toluate <-> NADP+ + cis-1,2-Dihydroxy-4-methylcyclohexa-3,5-diene-1-carboxylate in the system. rxn03603 (EC 1.14.12.-), encoded by BP2091.
- H2O + NADP+ + 2-Methylbenzaldehyde <-> NADPH + H+ + o-Toluate in the system. rxn03934 (EC 1.2.1.7, 1.2.1.28), encoded by BP0919.
- NADH + Oxygen + H+ + o-Toluate <-> NAD+ + 1,2-Dihydroxy-6-methylcyclohexa-3,5-dienecarboxylate in the system. rxn03728 (EC 1.14.12.-), encoded by BP2091.
- H2O + NADP+ + 3-Methylbenzaldehyde <-> NADPH + H+ + m-Methylbenzoate in the system. rxn03935 (EC 1.2.1.7, 1.2.1.28), encoded by BP0919.
- NADH + Oxygen + H+ + m-Methylbenzoate <-> NAD+ + 1,6-Dihydroxy-5-methylcyclohexa-2,4-dienecarboxylate in the system. benzoate 1,2-dioxygenase (EC 1.14.12.-), encoded by BP2091.

Genes: BP2091, BP0586, BP2092, BP0919